Glycine, serine and threonine metabolism in an organism or community that the file does not name
Subsystem of ST32113_grampos_2022gapclosed (jeremymchacon/comets_protocols), a genome-scale metabolic model of an organism or community that the file does not name. It holds 3 reactions and 6 genes.
The model file names no subsystems; reactions are grouped by the subsystem or pathway that their identifiers have in BiGG, VMH, KEGG or MetaCyc, so a group may be only a fragment of its pathway.

1. Betaine-aldehyde dehydrogenase, EC 1.2.1.8
   Betaine aldehyde + H2O + NAD+ -> Glycine betaine + 2 H+ + NADH  (cytosol)
   Genes: G_ST2845492585 or ST2845493778 or ST2845494121

2. Glycine-cleavage complex, EC 1.4.4.2
   Glycine + H+ + Lipoylprotein -> CO2 + S Aminomethyldihydrolipoylprotein  (cytosol)
   Genes: G_ST2845493889 or ST2845496697

3. 2-Oxobutanoate dehydrogenase, cytosolic
   2-Oxobutanoate + CoA + NAD+ -> CO2 + NADH + Propanoyl-CoA  (cytosol)
   Genes: ST2845493334